output_orthofinder_from_UTI89 (PaulineGHG/aucomana): GDP-mannose biosynthesis
Organism: an organism or community that the file does not name
4 reactions and 7 genes.

reaction | equation | compartment | EC | gene rule | PMID
2.7.7.13-RXN: mannose-1-phosphate guanylyltransferase | H+ + GTP + α-D-mannose 1-phosphate -> GDP-α-D-mannose + diphosphate | cytosol | - | ECIAI1_2124 and ECIAI1_2104 | -
PGLUCISOM-RXN: glucose-6-phosphate isomerase | D-glucopyranose 6-phosphate <-> β-D-fructofuranose 6-phosphate | cytosol | - | ECIAI1_4250 | -
MANNPISOM-RXN: mannose-6-phosphate isomerase | D-mannopyranose 6-phosphate <-> β-D-fructofuranose 6-phosphate | cytosol | - | ECIAI1_1664 | -
PHOSMANMUT-RXN: phosphomannomutase | α-D-mannose 1-phosphate <-> D-mannopyranose 6-phosphate | cytosol | - | (ECIAI1_0861) or (ECIAI1_2123 and ECIAI1_2103) | -

Genes: ECIAI1_2124, ECIAI1_2104, ECIAI1_1664, ECIAI1_4250, ECIAI1_0861, ECIAI1_2123, ECIAI1_2103